SRR9220699.asm1 (Gibbons-Lab/2021_microbiome_course_data): Nucleotides
Organism: an organism or community that the file does not name
6 reactions and 4 genes.
The model file names no subsystems; reactions are grouped by the subsystem or pathway that their identifiers have in BiGG, VMH, KEGG or MetaCyc, so a group may be only a fragment of its pathway.

1. Adenylate kinase (d form) (ADKd)
   DAMP + DATP <=> 2 DADP  (cytosol)
   Genes: k141_46_33
   MetaNetX MNXR95454

2. ADPglucose diphosphatase (ADPGLC), EC 3.6.1.13, 3.6.1.21, 3.6.1.9
   ADPglucose + H2O => AMP + D-Glucose 1-phosphate + 2 H+  (cytosol)
   Genes: k141_106_95
   KEGG R00951; MetaNetX MNXR95478

3. Adenylate kinase (CPK1)
   CMP + CTP <=> 2 CDP  (cytosol)
   Genes: k141_46_33
   MetaNetX MNXR96876

4. Adenylate kinase (CYTK2_1)
   CTP + DCMP <=> CDP + DCDP  (cytosol)
   Genes: k141_46_33
   MetaNetX MNXR97054

5. Nucleoside-diphosphate kinase (ATP dIDP) (NDPK10), EC 2.7.4.6
   ATP + DIDP; 2'-deoxyinosine-5'-diphosphate(3-) <=> ADP + DITP(4-)  (cytosol)
   Genes: k141_54_57
   Rhea 30939, 30940; KEGG R03530; MetaNetX MNXR101934

6. Sulfate adenylyltransferase (SADT), EC 2.7.7.4
   ATP + H+ + Sulfate => Adenosine 5'-phosphosulfate + Diphosphate  (cytosol)
   Genes: k141_51_101
   Rhea 18133, 18134; KEGG R00529; MetaNetX MNXR104240

Genes: k141_46_33, k141_106_95, k141_54_57, k141_51_101